Pathway: Fructose and mannose metabolism - Corynebacterium pseudotuberculosis I19
KEGG pathway cpx00051
Organism: Corynebacterium pseudotuberculosis I19 (Prokaryotes > Bacteria > Actinomycetota > Corynebacterium)
Derived from the reference map by orthology, which does not show that the pathway is active here.
Class: Metabolism > Carbohydrate metabolism

## GDP-Man biosynthesis, Fru-6P => GDP-Man (module M01000, complete in this genome)
1) D-Fructose 6-phosphate <=> D-Mannose 6-phosphate. D-Mannose 6-phosphate <=> D-Fructose 6-phosphate (R00772, EC 5.3.1.8). Catalysed by mannose-6-phosphate isomerase: manA (CPI19_02570).
2) D-Mannose 6-phosphate <=> D-Mannose 1-phosphate (R01818, EC 5.4.2.8). Catalysed by phosphomannomutase: CPI19_00850, CPI19_02390, CPI19_02560.
3) D-Mannose 1-phosphate => GDP-mannose. GTP + D-Mannose 1-phosphate <=> Diphosphate + GDP-mannose (R00885, EC 2.7.7.13). Catalysed by mannose-1-phosphate guanylyltransferase: CPI19_02535.

## Further reactions
  D-Fructose 6-phosphate => D-Fructose 1,6-bisphosphate. ATP + D-Fructose 6-phosphate <=> ADP + D-Fructose 1,6-bisphosphate (R00756, EC 2.7.1.11). Catalysed by ATP-dependent phosphofructokinase / diphosphate-dependent phosphofructokinase: CPI19_07100.
  D-Fructose 1,6-bisphosphate => D-Fructose 6-phosphate. D-Fructose 1,6-bisphosphate + H2O <=> D-Fructose 6-phosphate + Orthophosphate (R00762, EC 3.1.3.11). Catalysed by fructose-1,6-bisphosphatase II: glpX (CPI19_07810).
  D-Fructose 6-phosphate <=> D-Fructose 1,6-bisphosphate. Diphosphate + D-Fructose 6-phosphate <=> Orthophosphate + D-Fructose 1,6-bisphosphate (R00764, EC 2.7.1.90). Catalysed by ATP-dependent phosphofructokinase / diphosphate-dependent phosphofructokinase: CPI19_07100.
  D-Fructose 1,6-bisphosphate <=> D-Glyceraldehyde 3-phosphate. D-Fructose 1,6-bisphosphate <=> Glycerone phosphate + D-Glyceraldehyde 3-phosphate (R01068, EC 4.1.2.13). Catalysed by fructose-bisphosphate aldolase, class II: fbaA (CPI19_09420).
  D-Glyceraldehyde 3-phosphate <=> Glycerone phosphate (R01015, EC 5.3.1.1). Catalysed by triosephosphate isomerase (TIM): CPI19_05940.
  D-Fructose 1-phosphate <=> Glycerone phosphate + D-Glyceraldehyde (R02568, EC 4.1.2.13). Catalysed by fructose-bisphosphate aldolase, class II: fbaA.
  D-Fructose 1-phosphate => D-Fructose 1,6-bisphosphate. ATP + D-Fructose 1-phosphate <=> ADP + D-Fructose 1,6-bisphosphate (R13203, EC 2.7.1.56). Catalysed by 1-phosphofructokinase: CPI19_05285.
  D-Fructose => D-Fructose 1-phosphate. Protein N(pi)-phospho-L-histidine + D-Fructose <=> Protein histidine + D-Fructose 1-phosphate (R03232, EC 2.7.1.202). Catalysed by fructose PTS system EIIBC or EIIC component: CPI19_05280.
  D-Mannose => D-Mannose 6-phosphate. Protein N(pi)-phospho-L-histidine + D-Mannose <=> Protein histidine + D-Mannose 6-phosphate (R02630, EC 2.7.1.191). Catalysed by mannose PTS system EIIBCA component: CPI19_04850.
  D-Allose 6-phosphate <=> D-Allulose 6-phosphate (R09030, EC 5.3.1.6). Catalysed by ribose 5-phosphate isomerase B: CPI19_03430.

## Modules complete in this genome
  GDP-Man biosynthesis, Fru-6P => GDP-Man (M01000)
